Model Exported from COBRA Toolbox (emilpaulitz/PCM): MetaCyc:glyoxylate cycle
Organism: an organism or community that the file does not name
5 reactions and 2 genes.

1. (S)-malate:NAD+ oxidoreductase, EC 1.1.1.37
   Malate + Nicotinamide adenine dinucleotide + 0.00206286 prot_G00851 => Nicotinamide adenine dinucleotide - reduced + Oxaloacetate + H+, proton  (chloroplast)
   Genes: ATAre_6_3G42870
   Rhea 21432, 21433; KEGG R00342; MetaNetX MNXR101439

2. (S)-malate:NAD+ oxidoreductase (reversible), EC 1.1.1.37
   Nicotinamide adenine dinucleotide - reduced + Oxaloacetate + H+, proton + 0.0021426 prot_G00851 => Malate + Nicotinamide adenine dinucleotide  (chloroplast)
   Genes: ATAre_6_3G42870
   Rhea 21432, 21433; KEGG R00342; MetaNetX MNXR101439

3. acetyl-CoA:oxaloacetate C-acetyltransferase (thioester-hydrolysing), EC 2.3.3.1, 2.3.3.3, 2.3.3.5, 2.3.3.16
   H2O, water + [FA0705] CoA 2:0 [Acetyl coenzyme A] + Oxaloacetate + 0.44804 prot_standard => H+, proton + Citrate + Coenzyme A  (chloroplast)
   Rhea 16845, 16846; KEGG R00351; MetaNetX MNXR190844

4. citrate hydro-lyase (cis-aconitate-forming), EC 4.2.1.3
   Citrate + 4.7337 prot_G00498 => H2O, water + cis-Aconitate  (chloroplast)
   Genes: ATAre_6_2G13640
   Rhea 10228, 10229; KEGG R01325; MetaNetX MNXR154367

5. citrate hydro-lyase (cis-aconitate-forming) (reversible), EC 4.2.1.3
   H2O, water + cis-Aconitate + 4.82473 prot_G00498 => Citrate  (chloroplast)
   Genes: ATAre_6_2G13640
   Rhea 10228, 10229; KEGG R01325; MetaNetX MNXR154367